One subsystem of AGORA2 Escherichia coli AD30, a genome-scale metabolic model of Escherichia coli AD30, version 2.01: 19 reactions and 26 genes.

1. L-aspartate oxidase, EC 1.4.3.16
   L-aspartate + Water + O2 → Hydrogen peroxide + Ammonium + Oxaloacetate  (cytosol)
   Genes: WP_001094485.1 or ECAD30_RS18710
   MetaNetX MNXR81763

2. L-aspartate oxidase, EC 1.4.3.16
   L-aspartate + Fumarate → proton + Iminoaspartate + Succinate  (cytosol)

3. quinolinate synthase, EC 4.1.99.-
   Dihydroxyacetone phosphate + Iminoaspartate → 2 Water + hydrogenphosphate + quinolinate(2-)  (cytosol)
   Genes: 1169664.3.3806.peg
   MetaNetX MNXR84092

4. Nicotinate-Nucleotide Diphosphorylase (Carboxylating), EC 2.4.2.19
   2 proton + 5-Phospho-alpha-D-ribose 1-diphosphate + quinolinate(2-) → Carbon dioxide + Nicotinate D-ribonucleotide + Diphosphate  (cytosol)
   Genes: 1169664.3.1329.peg
   Rhea 12736; KEGG R03348; MetaNetX MNXR101980

5. Nicotinate-Nucleotide Adenylyltransferase, EC 2.7.7.1, 2.7.7.18
   ATP + proton + Nicotinate D-ribonucleotide → Deamino-NAD+ + Diphosphate  (cytosol)
   Genes: 1169664.3.3166.peg
   Rhea 22863; KEGG R03005; MetaNetX MNXR101978

6. NAD synthase (nh3), EC 6.3.1.5, 6.3.5.1
   ATP + Deamino-NAD+ + Ammonium → AMP + proton + Nicotinamide adenine dinucleotide + Diphosphate  (cytosol)
   Genes: 1169664.3.223.peg
   Rhea 21191; KEGG R00189; MetaNetX MNXR101897

7. NAD Synthase (Glutamine-Hydrolysing), EC 6.3.5.1
   ATP + Deamino-NAD+ + L-glutamine + Water → AMP + L-glutamate + proton + Nicotinamide adenine dinucleotide + Diphosphate  (cytosol)
   Genes: WP_000970083.1
   Rhea 24387; KEGG R00257; MetaNetX MNXR97678

8. Nicotinate-nucleotide dimethylbenzimidazole phosphoribosyltransferase, EC 2.4.2.21
   5,6-Dimethylbenzimidazole + Nicotinate D-ribonucleotide → N1-(5-Phospho-alpha-D-ribosyl)-5,6-dimethylbenzimidazole + proton + Nicotinate  (cytosol)
   Genes: WP_001193815.1 or ECAD30_RS20290
   MetaNetX MNXR3837

9. NAPRTase, EC 2.4.2.11
   proton + Nicotinate + 5-Phospho-alpha-D-ribose 1-diphosphate → Nicotinate D-ribonucleotide + Diphosphate  (cytosol)
   Genes: ECAD30_RS13465 or WP_001307697.1
   MetaNetX MNXR101910

10. Nicotinate D-Ribonucleotide Phosphohydrolase, EC 3.1.3.-, 3.1.3.5
   Water + Nicotinate D-ribonucleotide → Nicotinate D-ribonucleoside + hydrogenphosphate  (cytosol)
   Genes: ECAD30_RS01515
   Rhea 30938; KEGG R03346; MetaNetX MNXR102027

11. nucleotide phosphatase, EC 2.4.2.1
   proton + Nicotinate + alpha-D-Ribose 1-phosphate ⇌ Nicotinate D-ribonucleoside + hydrogenphosphate  (cytosol)
   Genes: ECAD30_RS16060 or (WP_000084573.1 or WP_000224879.1)
   MetaNetX MNXR3856

12. L-aspartate oxidase, EC 1.4.3.16
   L-aspartate + O2 → Hydrogen peroxide + proton + Iminoaspartate  (cytosol)
   Genes: 1169664.3.879.peg
   MetaNetX MNXR81767

13. NAD Kinase, EC 2.7.1.23
   ATP + Nicotinamide adenine dinucleotide → ADP + proton + Nicotinamide adenine dinucleotide phosphate  (cytosol)
   Genes: ECAD30_RS02295
   Rhea 18632; KEGG R00104; MetaNetX MNXR101882

14. NAD kinase (dTTP), EC 2.7.1.23
   dTTP + Nicotinamide adenine dinucleotide → dTDP + proton + Nicotinamide adenine dinucleotide phosphate  (cytosol)
   Genes: ECAD30_RS02295
   MetaNetX MNXR94325

15. nicotinamide-nucleotide adenylyltransferase, EC 2.7.7.1, 2.7.7.18
   ATP + proton + NMN → Nicotinamide adenine dinucleotide + Diphosphate  (cytosol)
   Genes: ECAD30_RS16090 or ECAD30_RS08250
   Rhea 21363; KEGG R00137; MetaNetX MNXR95841

16. NMN phosphatase, EC 3.1.3.2
   ADP + proton + NMN → ATP + N-Ribosylnicotinamide  (cytosol)
   Genes: ECAD30_RS16090 or ECAD30_RS16240
   MetaNetX MNXR4644

17. Purine-Nucleoside Phosphorylase, EC 2.4.2.-, 2.4.2.1
   hydrogenphosphate + N-Ribosylnicotinamide ⇌ proton + Nicotinamide + alpha-D-Ribose 1-phosphate  (cytosol)
   Genes: ECAD30_RS16060 or (WP_000084573.1 or WP_000224879.1)
   KEGG R02294; MetaNetX MNXR103048

18. nicotinamidase, EC 3.5.1.19
   Water + Nicotinamide → Nicotinate + Ammonium  (cytosol)
   Genes: ECAD30_RS21665
   MetaNetX MNXR83458

19. NAD(P) transhydrogenase (B-specific), EC 1.6.1.1
   Nicotinamide adenine dinucleotide + Nicotinamide adenine dinucleotide phosphate - reduced ⇌ Nicotinamide adenine dinucleotide - reduced + Nicotinamide adenine dinucleotide phosphate  (cytosol)
   Genes: (ECAD30_RS05065 or WP_001120810.1) or ECAD30_RS22470 or (ECAD30_RS22475 or WP_000014036.1)
   MetaNetX MNXR3771

Subsystem: NAD metabolism